Esicyc (sthiele/pyasp): coenzyme A biosynthesis I (prokaryotic)
Organism: an organism or community that the file does not name
4 reactions.
The model file names no subsystems; reactions are grouped by the subsystem or pathway that their identifiers have in BiGG, VMH, KEGG or MetaCyc, so a group may be only a fragment of its pathway.

1. phosphopantothenate-cysteine ligase
   D-4'-phosphopantothenate: C9H15NO8P + L-cysteine: C3H7NO2S + CTP: C9H12N3O14P3 <-> H+: H + R-4'-phosphopantothenoyl-L-cysteine: C12H20N2O9PS + diphosphate: HO7P2 + CMP: C9H12N3O8P  (CCO-CYTOSOL)

2. ATP:pantetheine-4'-phosphate adenylyltransferase
   4'-phosphopantetheine: C11H21N2O7PS + ATP: C10H13N5O13P3 <-> dephospho-CoA: C21H33N7O13P2S + diphosphate: HO7P2  (CCO-CYTOSOL)

3. ATP:dephospho-CoA 3'-phosphotransferase
   dephospho-CoA: C21H33N7O13P2S + ATP: C10H13N5O13P3 <-> 2 H+: H + coenzyme A: C21H32N7O16P3S + ADP: C10H12N5O10P2  (CCO-CYTOSOL)

4. N-[(R)-4'-Phosphopantothenoyl]-L-cysteine carboxy-lyase
   H+: H + R-4'-phosphopantothenoyl-L-cysteine: C12H20N2O9PS <-> 4'-phosphopantetheine: C11H21N2O7PS + CO2: CO2  (CCO-CYTOSOL)